AGORA2 Enterococcus faecalis SS 6: Plant polysaccharide degradation
Organism: Enterococcus faecalis SS 6
3 reactions.

1. Beta-2-1 fructan degradation, extracellular, EC 3.2.1.65
   2 Water + Kestose (2 fru, 1 glc inulin-type fructo-oligosaccharide) -> 2 D-Fructose + D-glucose  (extracellular space)

2. Beta-2-1 fructan degradation, extracellular, EC 3.2.1.65
   4 Water + Kestopentaose (4 fru, 1 glc inulin-type fructo-oligosaccharide) -> 4 D-Fructose + D-glucose  (extracellular space)

3. Beta-2-1 fructan degradation, extracellular, EC 3.2.1.65
   3 Water + Kestotetraose (3 fru, 1 glc inulin-type fructo-oligosaccharide) -> 3 D-Fructose + D-glucose  (extracellular space)